One subsystem of Generated by homology with MetaCyc database (JunGeng/Microbiota-D3), a genome-scale metabolic model of Dorea formicigenerans ATCC 27755: 3 reactions and 3 genes.

1. inosine monophosphate cyclohydrolase;IMP cyclohydrolase, EC 3.5.4.10
   IMP + H2O <-> 5-formamido-1-(5-phospho-D-ribosyl)-imidazole-4-carboxamide  (system)
   Genes: NQ560_RS11630 [WP_005334560.1]

2. phosphoribosylaminoimidazole-succinocarboxamide synthase;phosphoribosylamidoimidazole-succinocarboxamide synthetase, EC 6.3.2.6
   ATP + L-aspartate + 5-amino-1-(5-phospho-D-ribosyl)imidazole-4-carboxylate -> ADP + 5'-phosphoribosyl-4-(N-succinocarboxamide)-5-aminoimidazole + H+ + phosphate  (system)
   Genes: NQ560_RS03515 [WP_005330922.1]

3. adenylosuccinate lyase;SAICAR lyase;5'-phosphoribosyl-4-(N-succinocarboxamide)-5-aminoimidazole lyase, EC 4.3.2.2
   5'-phosphoribosyl-4-(N-succinocarboxamide)-5-aminoimidazole <-> 5-amino-1-(5-phospho-D-ribosyl)imidazole-4-carboxamide + fumarate  (system)
   Genes: purB [WP_005331257.1]

Subsystem: inosine-5'-phosphate biosynthesis III